AGORA2 Escherichia coli 2850400: Lipopolysaccharide biosynthesis
Organism: Escherichia coli 2850400
31 reactions and 30 genes.

reaction | equation | compartment | EC | gene rule | PMID
GLCTR4r: Glucosyltransferase IV, reversible | phosphate + Sucrose <=> D-Fructose + D-Glucose 1-phosphate | cytosol | 2.4.1.- | WP_000810500.1 | -
KDOPSr: 3-deoxy-D-manno-octulosonic-acid 8-phosphate synthease, reversible | D-Arabinose 5-phosphate + H2O + Phosphoenolpyruvate <=> 3-Deoxy-D-manno-octulosonate 8-phosphate + phosphate | cytosol | 2.5.1.55 | EC2850400_RS17115 | -
KDOPP: 3-deoxy-manno-octulosonate-8-phosphatase | H2O + 3-Deoxy-D-manno-octulosonate 8-phosphate => 3-Deoxy-D-manno-2-octulosonate + phosphate | cytosol | 3.1.3.45 | EC2850400_RS06700 | -
KDOCT2: 3-deoxy-manno-octulosonate cytidylyltransferase | CTP + 3-Deoxy-D-manno-2-octulosonate => CMP-3-deoxy-D-manno-octulosonate + Diphosphate | cytosol | 2.7.7.38 | (WP_000011596.1 or EC2850400_RS18640) or (EC2850400_RS22600 or EC2850400_RS16255 or WP_000922446.1) | -
CDOSKT: 3-deoxy-D-manno-octulosonic acid transferase | CMP-3-deoxy-D-manno-octulosonate + KDO-lipid IV(A) <=> CMP + H+ + KDO(2)-lipid IV(A) | cytosol | 2.4.99.13 | - | -
EDTXS1: Endotoxin Synthesis (lauroyl transferase) | Dodecanoyl-ACP (n-C12:0ACP) + KDO(2)-lipid IV(A) => acyl carrier protein + KDO(2)-lipid IV(A) with laurate | cytosol | 2.3.1.- | EC2850400_RS13665 or EC2850400_RS19575 or EC2850400_RS17975 | -
EDTXS2: Endotoxin Synthesis (myristoyl transferase) | KDO(2)-lipid IV(A) with laurate + Myristoyl-ACP (n-C14:0ACP) => acyl carrier protein + KDO(2)-lipid (A) | cytosol | 2.3.1.- | WP_001387989.1 | -
HEPT1: heptosyltransferase I (LPS core synthesis) | ADP-L-glycero-D-manno-heptose + KDO(2)-lipid (A) => ADP + H+ + heptosyl-kdo2-lipidA | cytosol | 2.4.1.- | EC2850400_RS04410 | -
HEPT2: heptosyltransferase II (LPS core synthesis) | ADP-L-glycero-D-manno-heptose + heptosyl-kdo2-lipidA => ADP + H+ + heptosyl-heptosyl-kdo2-lipidA | cytosol | 2.4.1.- | EC2850400_RS04415 | -
HEPK1: LPS heptose kinase I (LPS core synthesis) | ATP + heptosyl-heptosyl-kdo2-lipidA => ADP + H+ + phospho-heptosyl-heptosyl-kdo2-lipidA | cytosol | 2.7.1.166 | EC2850400_RS04375 | -
HEPT3: heptosyltransferase III (LPS core synthesis) | ADP-L-glycero-D-manno-heptose + phospho-heptosyl-heptosyl-kdo2-lipidA => ADP + H+ + heptosyl-phospho-heptosyl-heptosyl-kdo2-lipidA | cytosol | 2.4.1.- | EC2850400_RS04365 | -
HEPK2: LPS heptose kinase II (LPS core synthesis) | ATP + heptosyl-phospho-heptosyl-heptosyl-kdo2-lipidA => ADP + H+ + phospho-heptosyl-phospho-heptosyl-heptosyl-kdo2-lipidA | cytosol | 2.7.1.167 | EC2850400_RS04390 | -
MOAT3C: 3-deoxy-D-manno-octulosonic acid transferase III (LPS core biosynthesis) | CMP-3-deoxy-D-manno-octulosonate + phospho-heptosyl-phospho-heptosyl-heptosyl-kdo2-lipidA => CMP + H+ + kdo-phospho-heptosyl-phospho-heptosyl-heptosyl-kdo2-lipidA | cytosol | 2.4.99.12 | - | -
RHAT1: rhamnosyltransferase I (LPS core biosynthesis) | dTDP-L-rhamnose + kdo-phospho-heptosyl-phospho-heptosyl-heptosyl-kdo2-lipidA => dTDP + H+ + inner core oligosaccharide lipid A (E coli) | cytosol | 2.4.1.- | - | -
GLCTR1: glucosyltransferase I (LPS core synthesis) | inner core oligosaccharide lipid A (E coli) + UDPglucose => glucosyl-inner core oligosaccharide lipid A + H+ + UDP | cytosol | 2.4.1.- | EC2850400_RS04370 | -
GALT1: galactosyltransferase I (LPS core synthesis) | glucosyl-inner core oligosaccharide lipid A + UDPglucose => galactosyl-glucosyl-inner core oligosaccharide lipid A + H+ + UDP | cytosol | 2.4.1.- | - | -
GLCTR2: glucosyltransferase II (LPS core synthesis) | galactosyl-glucosyl-inner core oligosaccharide lipid A + UDPglucose => glucosyl-galactosyl-glucosyl-inner core oligosaccharide lipid A + H+ + UDP | cytosol | 2.4.1.- | - | -
GLCTR3: glucosyltransferase III (LPS core synthesis) | glucosyl-galactosyl-glucosyl-inner core oligosaccharide lipid A + UDPglucose => glucosyl-glucosyl-galactosyl-glucosyl-inner core oligosaccharide lipid A + H+ + UDP | cytosol | 2.4.1.- | EC2850400_RS04395 | -
HEPT4: heptosyltransferase IV (LPS core synthesis) | ADP-L-glycero-D-manno-heptose + glucosyl-glucosyl-galactosyl-glucosyl-inner core oligosaccharide lipid A => ADP + core oligosaccharide lipid A + H+ | cytosol | 2.4.1.56 | - | -
MOAT: 3-deoxy-D-manno-octulosonic acid transferase | CMP-3-deoxy-D-manno-octulosonate + 2,3,23-Tetrakis(beta-hydroxymyristoyl)-D-glucosaminyl-1,6-beta-D-glucosamine 1,4-bisphosphate => CMP + H+ + KDO-lipid IV(A) | cytosol | 2.4.99.12 | - | -
S7PIr: sedoheptulose 7-phosphate isomerase (reversible) | Sedoheptulose 7-phosphate <=> D-Glycero-D-manno-heptose 7-phosphate | cytosol | 5.3.1.- | - | -
GMHEPK: D-glycero-D-manno-heptose 7-phosphate kinase | ATP + D-Glycero-D-manno-heptose 7-phosphate => ADP + D-Glycero-D-manno-heptose 1,7-bisphosphate + H+ | cytosol | 2.7.1.167, 2.7.7.70 | - | -
GMHEPPA: D-glycero-D-manno-heptose 1,7-bisphosphate phosphatase | D-Glycero-D-manno-heptose 1,7-bisphosphate + H2O => D-Glycero-D-manno-heptose 1-phosphate + phosphate | cytosol | 3.1.3.82, 3.1.3.83 | EC2850400_RS22465 or WP_001388000.1 | -
GMHEPAT: D-glycero-D-manno-hepose 1-phosphate adenyltransferase | ATP + D-Glycero-D-manno-heptose 1-phosphate + H+ => ADP-D-glycero-D-manno-heptose + Diphosphate | cytosol | 2.7.1.167, 2.7.7.70 | - | -
AGMHE: ADP-D-glycero-D-manno-heptose epimerase | ADP-D-glycero-D-manno-heptose => ADP-L-glycero-D-manno-heptose | cytosol | 5.1.3.20 | EC2850400_RS04420 | -
TDPDRRr: dTDP-4-dehydrorhamnose reductase, reversible | dTDP-4-dehydro-6-deoxy-L-mannose(2-) + H+ + NADPH <=> dTDP-L-rhamnose + NADP+ | cytosol | 1.1.1.133 | - | -
UHGADA: UDP-3-O-acetylglucosamine deacetylase | H2O + UDP-3-O-(3-hydroxytetradecanoyl)-N-acetylglucosamine => Acetate + UDP-3-O-(3-hydroxytetradecanoyl)-D-glucosamine | cytosol | 3.5.1.108 | WP_000595482.1 or EC2850400_RS22960 | -
U23GAAT: UDP-3-O-(3-hydroxymyristoyl)glucosamine acyltransferase | (R)-3-Hydroxytetradecanoyl-[acyl-carrier protein] + UDP-3-O-(3-hydroxytetradecanoyl)-D-glucosamine => acyl carrier protein + H+ + UDP-2,3-bis(3-hydroxytetradecanoyl)glucosamine | cytosol | 2.3.1.191 | EC2850400_RS22580 | -
LPADSS: Lipid A disaccaride synthase | 2,3-Bis(3-hydroxytetradecanoyl)-beta-D-glucosaminyl 1-phosphate + UDP-2,3-bis(3-hydroxytetradecanoyl)glucosamine => H+ + Lipid A Disaccharide + UDP | cytosol | 2.4.1.182 | EC2850400_RS22565 or WP_001389284.1 | -
TDSK: Tetraacyldisaccharide 4kinase | ATP + Lipid A Disaccharide => ADP + H+ + 2,3,23-Tetrakis(beta-hydroxymyristoyl)-D-glucosaminyl-1,6-beta-D-glucosamine 1,4-bisphosphate | cytosol | 2.7.1.130 | WP_000570540.1 or EC2850400_RS18655 | -
USHD: UDP-sugar hydrolase | H2O + UDP-2,3-bis(3-hydroxytetradecanoyl)glucosamine => 2 H+ + 2,3-Bis(3-hydroxytetradecanoyl)-beta-D-glucosaminyl 1-phosphate + UMP | cytosol | 3.6.1.45 | EC2850400_RS20940 | -